# Cardiolipin Biosynthesis CL(16:0/16:0/20:4(5Z,8Z,11Z,14Z)/22:6(4Z,7Z,10Z,13Z,16Z,19Z)) (SMP0077221, PW078237)

Organism: Bos taurus
Category: Metabolite Pathway / Metabolic
Propagated by homology from SMP0027023

## Description
Cardiolipin (CL) is an important component of the inner mitochondrial membrane where it constitutes about 20% of the total lipid composition. It is essential for the optimal function of numerous enzymes that are involved in mitochondrial energy metabolism. (Wikipedia) Cardiolipin biosynthesis occurs mainly in the mitochondria, but there also exists an alternative synthesis route for CDP-diacylglycerol that takes place in the endoplasmic reticulum. This second route may supplement this pathway. All membrane-localized enzymes are coloured dark green in the image. First, dihydroxyacetone phosphate (or glycerone phosphate) from glycolysis is used by the cytosolic enzyme glycerol-3-phosphate dehydrogenase [NAD(+)] to synthesize sn-glycerol 3-phosphate. Second, the mitochondrial outer membrane enzyme glycerol-3-phosphate acyltransferase esterifies an acyl-group to the sn-1 position of sn-glycerol 3-phosphate to form 1-acyl-sn-glycerol 3-phosphate (lysophosphatidic acid or LPA). Third, the enzyme 1-acyl-sn-glycerol-3-phosphate acyltransferase converts LPA into phosphatidic acid (PA or 1,2-diacyl-sn-glycerol 3-phosphate) by esterifying an acyl-group to the sn-2 position of the glycerol backbone. PA is then transferred to the inner mitochondrial membrane to continue cardiolipin synthesis. Fourth, magnesium-dependent phosphatidate cytidylyltransferase catalyzes the conversion of PA into CDP-diacylglycerol. Fifth, CDP-diacylglycerol--glycerol-3-phosphate 3-phosphatidyltransferase synthesizes phosphatidylglycerophosphate (PGP). Sixth, phosphatidylglycerophosphatase and protein-tyrosine phosphatase dephosphorylates PGP to form phosphatidylglycerol (PG). Last, cardiolipin synthase catalyzes the synthesis of cardiolipin by transferring a phosphatidyl group from a second CDP-diacylglycerol to PG. It requires a divalent metal cation cofactor.

## Steps
1. NADH + Dihydroxyacetone phosphate + Hydrogen Ion => NAD + Glycerol 3-phosphate; catalysed by Glycerol-3-phosphate dehydrogenase [NAD(+)], cytoplasmic (GPD1)
2. Palmityl-CoA + Glycerol 3-phosphate => Coenzyme A + LPA(16:0/0:0); catalysed by Dihydroxyacetone phosphate acyltransferase (GNPAT)
3. Palmityl-CoA + LPA(16:0/0:0) => Coenzyme A + PA(16:0/16:0); catalysed by 1-acyl-sn-glycerol-3-phosphate acyltransferase delta (AGPAT4)
4. Transport: PA(16:0/16:0) [Mitochondrial Outer Membrane] => PA(16:0/16:0) [Mitochondrial Inner Membrane]
5. Cytidine triphosphate + PA(16:0/16:0) => Pyrophosphate + CDP-DG(16:0/16:0); catalysed by Phosphatidate cytidylyltransferase 2 (CDS2); EC 2.7.7.41
6. Glycerol 3-phosphate + CDP-DG(16:0/16:0) => Cytidine monophosphate + PGP(16:0/16:0); catalysed by CDP-diacylglycerol--glycerol-3-phosphate 3-phosphatidyltransferase, mitochondrial (PGS1); EC 2.7.8.5
7. Water + PGP(16:0/16:0) => PG(16:0/16:0) + Phosphate; catalysed by Protein tyrosine phosphatase, mitochondrial 1 (PTPMT1)
8. CDP-DG(20:4(5Z,8Z,11Z,14Z)/22:6(4Z,7Z,10Z,13Z,16Z,19Z)) + PG(16:0/16:0) => Cytidine monophosphate + CL(16:0/16:0/20:4(5Z,8Z,11Z,14Z)/22:6(4Z,7Z,10Z,13Z,16Z,19Z)); catalysed by CRLS1 protein (CRLS1)

## Linked pathways
Glycolysis via Dihydroxyacetone phosphate

## Proteins
Glycerol-3-phosphate dehydrogenase [NAD(+)], cytoplasmic (GPD1, Q5EA88); Phosphatidate cytidylyltransferase 2 (CDS2, A0JNC1); Dihydroxyacetone phosphate acyltransferase (GNPAT, A4IF87); CDP-diacylglycerol--glycerol-3-phosphate 3-phosphatidyltransferase, mitochondrial (PGS1, Q2KJ28); CRLS1 protein (CRLS1, A5PJS7); Protein tyrosine phosphatase, mitochondrial 1 (PTPMT1, Q2NKZ7); 1-acyl-sn-glycerol-3-phosphate acyltransferase delta (AGPAT4, Q5E9R2)

## Metabolites
CDP-DG(16:0/16:0); CDP-DG(20:4(5Z,8Z,11Z,14Z)/22:6(4Z,7Z,10Z,13Z,16Z,19Z)); CL(16:0/16:0/20:4(5Z,8Z,11Z,14Z)/22:6(4Z,7Z,10Z,13Z,16Z,19Z)); Coenzyme A; Cytidine monophosphate; Cytidine triphosphate; Dihydroxyacetone phosphate; Glycerol 3-phosphate; Hydrogen Ion; LPA(16:0/0:0); NAD; NADH; PA(16:0/16:0); PG(16:0/16:0); PGP(16:0/16:0); Palmityl-CoA; Phosphate; Pyrophosphate; Water

## References
PMID 22409430, PMID 16305752, PMID 19393038